pyridoxal 5'-phosphate biosynthesis I in an organism or community that the file does not name
Subsystem of B22L (wtscott31/megasphaera-mjr8396c-gem), a genome-scale metabolic model of an organism or community that the file does not name. It holds 4 reactions and 3 genes.

reaction | equation | compartment | EC | gene rule | PMID
D-erythrose 4-phosphate:NAD+ oxidoreductase | H2O + NAD + D-Erythrose4-phosphate <-> 2 H+ + NADH + 4-Phosphoerythronate | cytosol | 1.2.1.72 | NZ_CP007443_1_1141 | -
3-Phosphoserine:2-oxoglutarate aminotransferase | 2-Oxoglutarate + phosphoserine <-> L-Glutamate + 3-Phosphonooxypyruvate | cytosol | 2.6.1.52 | NZ_CP007443_1_392 | -
O-Phospho-4-hydroxy-L-threonine:2-oxoglutarate aminotransferase | 2-Oxoglutarate + 4-(Phosphonooxy)-threonine <-> L-Glutamate + 2-Oxo-3-hydroxy-4-phosphobutanoate | cytosol | 2.6.1.52 | NZ_CP007443_1_392 | -
1-Deoxy-D-xylulose-5-phosphate pyruvate-lyase (carboxylating) | H+ + Pyruvate + Glyceraldehyde3-phosphate -> CO2 + 1-deoxy-D-xylulose5-phosphate | cytosol | 2.2.1.7 | NZ_CP007443_1_533 | -